Generated by homology with MetaCyc database (JunGeng/Microbiota-D3): UTP and CTP de novo biosynthesis
Organism: Veillonella parvula DSM 2008
3 reactions and 4 genes.

- ATP + UMP → ADP + UDP in the system. UMP kinase (EC 2.7.4.22, 2.7.4.14), encoded by pyrH [WP_008713845.1].
- ATP + UDP → ADP + UTP in the system. UDP kinase (EC 2.7.4.6), encoded by CKV63_RS07575 [WP_004695145.1] or ndk [WP_012864345.1].
- ATP + L-glutamine + UTP + H2O → ADP + CTP + L-glutamate + 2 H+ + phosphate in the system. CTP synthetase;CTP synthase (EC 6.3.4.2), encoded by CKV63_RS08165 [WP_004695015.1].